Shewanella_pealeana_ATCC_700345_SEED_model (yw595/SEED): Branched-Chain Amino Acid Biosynthesis
Organism: Shewanella pealeana ATCC 700345
16 reactions and 13 genes.

1. L-Isoleucine:NAD+ oxidoreductase(deaminating) (rxn01573), EC 1.4.1.9
   H2O + NAD + L-Isoleucine <-> NADH + NH3 + H+ + 3MOP  (cytosol)
   Genes: peg.2195

2. L-threonine ammonia-lyase (rxn00737), EC 4.3.1.19
   L-Threonine -> NH3 + 2-Oxobutyrate  (cytosol)
   Genes: peg.312

3. (S)-2-Aceto-2-hydroxybutanoate pyruvate-lyase (carboxylating) (rxn03194), EC 2.2.1.6
   2-Oxobutyrate + 2-Hydroxyethyl-ThPP <-> TPP + 2-Aceto-2-hydroxybutanoate  (cytosol)
   Genes: (peg.1639 and peg.1640) or (peg.308 and peg.309)

4. pyruvate:thiamin diphosphate acetaldehydetransferase (rxn00011), EC 1.2.4.1
   Pyruvate + TPP + H+ -> CO2 + 2-Hydroxyethyl-ThPP  (cytosol)
   Genes: (peg.1639 and peg.1640) or (peg.308 and peg.309) or (peg.380)

5. 2-Acetolactate pyruvate-lyase (carboxylating) (rxn02185), EC 2.2.1.6
   TPP + ALCTT <-> Pyruvate + 2-Hydroxyethyl-ThPP  (cytosol)
   Genes: (peg.1639 and peg.1640) or (peg.308 and peg.309)

6. (S)-2-Aceto-2-hydroxybutanoate:NADP+ oxidoreductase (isomerizing) (rxn03436), EC 1.1.1.86
   2-Aceto-2-hydroxybutanoate <-> (R)-3-Hydroxy-3-methyl-2-oxopentanoate  (cytosol)
   Genes: peg.307

7. (R)-2,3-Dihydroxy-3-methylpentanoate:NADP+ oxidoreductase (rxn03435), EC 1.1.1.86
   NADP + 2,3-Dihydroxy-3-methylvalerate <-> NADPH + H+ + (R)-3-Hydroxy-3-methyl-2-oxopentanoate  (cytosol)
   Genes: peg.307

8. (R)-2,3-Dihydroxy-3-methylbutanoate:NADP+ oxidoreductase (rxn03068), EC 1.1.1.86
   NADP + 2,3-Dihydroxy-isovalerate <-> NADPH + H+ + 2-Oxo-3-hydroxyisovalerate  (cytosol)
   Genes: peg.307

9. 2-Acetolactate methylmutase (rxn02187), EC 5.4.99.3
   ALCTT <-> 2-Oxo-3-hydroxyisovalerate  (cytosol)
   Genes: peg.307

10. 2,3-Dihydroxy-3-methylbutanoate hydro-lyase (rxn00898), EC 4.2.1.9
   2,3-Dihydroxy-isovalerate -> H2O + 3-Methyl-2-oxobutanoate  (cytosol)
   Genes: peg.311

11. 3-Carboxy-3-hydroxy-4-methylpentanoate 3-methyl-2-oxobutanoate-lyase (rxn00902), EC 4.1.3.12
   H2O + Acetyl-CoA + 3-Methyl-2-oxobutanoate -> CoA + H+ + 2-Isopropylmalate  (cytosol)
   Genes: peg.3306

12. 2-Isopropylmalate hydro-lyase (rxn02789), EC 4.2.1.33
   2-Isopropylmalate <-> H2O + 2-Isopropylmaleate  (cytosol)
   Genes: peg.3303 and peg.3304

13. 3-Isopropylmalate hydro-lyase (rxn02811), EC 4.2.1.33
   3-Isopropylmalate <-> H2O + 2-Isopropylmaleate  (cytosol)
   Genes: peg.3303 and peg.3304

14. L-Valine:NAD+ oxidoreductase(deaminating) (rxn01045), EC 1.4.1.9
   H2O + NAD + L-Valine <-> NADH + NH3 + H+ + 3-Methyl-2-oxobutanoate  (cytosol)
   Genes: peg.2195

15. (R)-2,3-Dihydroxy-3-methylpentanoate hydro-lyase (rxn03437), EC 4.2.1.9
   2,3-Dihydroxy-3-methylvalerate -> H2O + 3MOP  (cytosol)
   Genes: peg.311

16. 3-Isopropylmalate:NAD+ oxidoreductase (rxn03062), EC 1.1.1.85
   NAD + 3-Isopropylmalate <-> NADH + H+ + 2-isopropyl-3-oxosuccinate  (cytosol)
   Genes: peg.3305

Genes: peg.1639, peg.1640, peg.308, peg.309, peg.380, peg.3303, peg.3304, peg.3306, peg.307, peg.2195, peg.312, peg.311, peg.3305